Lysine degradation in Megasphaera elsdenii
Subsystem of Megasphaera_elsdenii (ChildrenGutMicrobialGEMs), a genome-scale metabolic model of Megasphaera elsdenii. It holds 4 reactions.

- H+ + Crotonyl-CoA + NADH -> NAD + Butyryl-CoA in the cyrosol. Butanoyl-CoA:(acceptor) 2,3-oxidoreductase (EC 1.3.1.44), no gene assigned.
- Butyryl-CoA + Acetoacetate <-> Acetoacetyl-CoA + Butyrate in the cyrosol. Butanoyl-CoA:acetoacetate CoA-transferase (EC 2.8.3.9), no gene assigned.
- H+ + L-Lysine -> CO2 + Cadaverine in the cyrosol. L-Lysine carboxy-lyase (EC 4.1.1.18), no gene assigned.
- 2-Oxo-6-aminocaproate -> H+ + H2O + delta1-Piperideine-2-carboxylate in the cyrosol. 6-Amino-2-oxohexanoate cyclation, encoded by unknown gene.